One subsystem of AGORA2 Escherichia coli cloneA i1, a genome-scale metabolic model of Escherichia coli cloneA i1, version 2.01: 10 reactions and 13 genes.

1. 2-hydroxyglutarate dehydrogenase, EC 1.1.99.2
   2-Oxoglutarate + H+ + NADH ⇌ 2-hydroxyglutarate + NAD+  (cytosol)
   Genes: WP_001332164.1 or WP_001331592.1

2. (S)-3-Hydroxybutanoyl-coa[c] 3-epimerase, EC 5.1.2.3
   (S)-3-hydroxybutanoyl-CoA(4-) ⇌ (R)-3-hydroxybutanoyl-CoA(4-)  (cytosol)
   Genes: (I01_RS02705 or I01_RS10110) or (I01_RS02705 or I01_RS10110)
   MetaNetX MNXR6494

3. Acetyl-CoA:acetoacetyl-CoA transferase, reversible, EC 2.8.3.8
   Acetoacetyl-CoA + Acetate ⇌ Acetoacetate + Acetyl-CoA  (cytosol)
   Genes: (I01_RS10680 or I01_RS01770 or I01_RS13540) and (I01_RS13540 or I01_RS10675 or I01_RS01770)
   MetaNetX MNXR340

4. (R)-3-Hydroxybutanoate:NAD+ oxidoreductase, EC 1.1.1.30
   (R)-3-hydroxybutyrate + NAD+ ⇌ Acetoacetate + H+ + NADH  (cytosol)
   Genes: I01_RS08385
   MetaNetX MNXR943

5. Acetyl-CoA:butyrate-CoA transferase, reversible, EC 2.8.3.8
   Acetate + Butanoyl-CoA ⇌ Acetyl-CoA + Butyrate  (cytosol)
   Genes: (I01_RS01770 or I01_RS10675 or I01_RS13540) and (I01_RS10680 or I01_RS01770 or I01_RS13540)
   MetaNetX MNXR980

6. glutaryl-CoA dehydrogenase, EC 1.3.8.6
   FAD + glutaryl-CoA(5-) + H+ → crotonoyl-CoA(4-) + CO2 + FADH2  (cytosol)
   MetaNetX MNXR83034

7. acyl-CoA dehydrogenase (butanoyl-CoA), EC 1.3.8.1
   crotonoyl-CoA(4-) + H+ + NADH ⇌ Butanoyl-CoA + NAD+  (cytosol)
   Genes: I01_RS19695
   MetaNetX MNXR410

8. malate decarboxylating oxidoreductase (decarboxylating), EC 1.1.1.83
   D-Malate + NAD+ → CO2 + NADH + Pyruvate  (cytosol)
   Genes: I01_RS13015 and I01_RS13015
   MetaNetX MNXR3382

9. succinate-semialdehyde dehydrogenase (NAD), reversible, EC 1.2.1.16, 1.2.1.24
   H2O + NAD+ + Succinic semialdehyde ⇌ 2 H+ + NADH + Succinate  (cytosol)
   Genes: I01_RS14200
   MetaNetX MNXR4909

10. succinate-semialdehyde dehydrogenase (NADP), reversible, EC 1.2.1.16
   H2O + NADP+ + Succinic semialdehyde ⇌ 2 H+ + NADPH + Succinate  (cytosol)
   Genes: I01_RS08750
   MetaNetX MNXR4910

Genes: WP_001332164.1, WP_001331592.1, I01_RS02705, I01_RS10110, I01_RS10680, I01_RS01770, I01_RS13540, I01_RS10675, I01_RS19695, I01_RS08385, I01_RS13015, I01_RS14200, I01_RS08750

Subsystem: Butanoate metabolism